The Consensus Genome-Scale Metabolic Model of Yeast (hongzhonglu/digital_cell_course): Transport [c, ce]
Organism: Saccharomyces cerevisiae S288C
30 reactions and 5 genes.

reaction | equation | compartment | EC | gene rule | PMID
(1->3)-beta-D-glucan transport | (1->3)-beta-D-glucan [cell envelope] <=> (1->3)-beta-D-glucan [cytoplasm] | several | - | - | -
choline transport | choline [cell envelope] <=> choline [cytoplasm] | several | - | HNM1 [YGL077C] or PNS1 [YOR161C] | -
ATP transport, cytoplasm-cell envelope | ATP [cytoplasm] <=> ATP [cell envelope] | several | - | - | -
ADP transport, cytoplasm-cell envelope | ADP [cytoplasm] <=> ADP [cell envelope] | several | - | - | -
H+ transport, cytoplasm-cell envelope | H+ [cytoplasm] <=> H+ [cell envelope] | several | - | - | -
H2O transport, cytoplasm-cell envelope | H2O [cytoplasm] <=> H2O [cell envelope] | several | - | AQY2 [YLL052C] or YLL053C or AQY1 [YPR192W] | -
palmitate transport, cell envelope-cytoplasm | palmitate [cell envelope] <=> palmitate [cytoplasm] | several | - | - | -
palmitoleate transport, cell envelope-cytoplasm | palmitoleate [cell envelope] <=> palmitoleate [cytoplasm] | several | - | - | -
stearate transport, cell envelope-cytoplasm | stearate [cell envelope] <=> stearate [cytoplasm] | several | - | - | -
oleate transport, cell envelope-cytoplasm | oleate [cell envelope] <=> oleate [cytoplasm] | several | - | - | -
icosanoyl-CoA transport, cell envelope-cytoplasm | icosanoyl-CoA [cell envelope] <=> icosanoyl-CoA [cytoplasm] | several | - | - | -
docosanoyl-CoA transport, cell envelope-cytoplasm | docosanoyl-CoA [cell envelope] <=> docosanoyl-CoA [cytoplasm] | several | - | - | -
tetracosanoyl-CoA transport, cell envelope-cytoplasm | tetracosanoyl-CoA [cell envelope] <=> tetracosanoyl-CoA [cytoplasm] | several | - | - | -
hexacosanoyl-CoA transport, cell envelope-cytoplasm | hexacosanoyl-CoA [cell envelope] <=> hexacosanoyl-CoA [cytoplasm] | several | - | - | -
1-phosphatidyl-1D-myo-inositol 4,5-bisphosphate (1-16:0, 2-16:1) transport, cell envelope-cytoplasm | 1-phosphatidyl-1D-myo-inositol 4,5-bisphosphate (1-16:0, 2-16:1) [cell envelope] <=> 1-phosphatidyl-1D-myo-inositol 4,5-bisphosphate (1-16:0, 2-16:1) [cytoplasm] | several | - | - | -
1-phosphatidyl-1D-myo-inositol 4,5-bisphosphate (1-16:1, 2-16:1) transport, cell envelope-cytoplasm | 1-phosphatidyl-1D-myo-inositol 4,5-bisphosphate (1-16:1, 2-16:1) [cell envelope] <=> 1-phosphatidyl-1D-myo-inositol 4,5-bisphosphate (1-16:1, 2-16:1) [cytoplasm] | several | - | - | -
1-phosphatidyl-1D-myo-inositol 4,5-bisphosphate (1-18:0, 2-16:1) transport, cell envelope-cytoplasm | 1-phosphatidyl-1D-myo-inositol 4,5-bisphosphate (1-18:0, 2-16:1) [cell envelope] <=> 1-phosphatidyl-1D-myo-inositol 4,5-bisphosphate (1-18:0, 2-16:1) [cytoplasm] | several | - | - | -
1-phosphatidyl-1D-myo-inositol 4,5-bisphosphate (1-18:1, 2-16:1) transport, cell envelope-cytoplasm | 1-phosphatidyl-1D-myo-inositol 4,5-bisphosphate (1-18:1, 2-16:1) [cell envelope] <=> 1-phosphatidyl-1D-myo-inositol 4,5-bisphosphate (1-18:1, 2-16:1) [cytoplasm] | several | - | - | -
1-phosphatidyl-1D-myo-inositol 4,5-bisphosphate (1-16:0, 2-18:1) transport, cell envelope-cytoplasm | 1-phosphatidyl-1D-myo-inositol 4,5-bisphosphate (1-16:0, 2-18:1) [cell envelope] <=> 1-phosphatidyl-1D-myo-inositol 4,5-bisphosphate (1-16:0, 2-18:1) [cytoplasm] | several | - | - | -
1-phosphatidyl-1D-myo-inositol 4,5-bisphosphate (1-16:1, 2-18:1) transport, cell envelope-cytoplasm | 1-phosphatidyl-1D-myo-inositol 4,5-bisphosphate (1-16:1, 2-18:1) [cell envelope] <=> 1-phosphatidyl-1D-myo-inositol 4,5-bisphosphate (1-16:1, 2-18:1) [cytoplasm] | several | - | - | -
1-phosphatidyl-1D-myo-inositol 4,5-bisphosphate (1-18:0, 2-18:1) transport, cell envelope-cytoplasm | 1-phosphatidyl-1D-myo-inositol 4,5-bisphosphate (1-18:0, 2-18:1) [cell envelope] <=> 1-phosphatidyl-1D-myo-inositol 4,5-bisphosphate (1-18:0, 2-18:1) [cytoplasm] | several | - | - | -
1-phosphatidyl-1D-myo-inositol 4,5-bisphosphate (1-18:1, 2-18:1) transport, cell envelope-cytoplasm | 1-phosphatidyl-1D-myo-inositol 4,5-bisphosphate (1-18:1, 2-18:1) [cell envelope] <=> 1-phosphatidyl-1D-myo-inositol 4,5-bisphosphate (1-18:1, 2-18:1) [cytoplasm] | several | - | - | -
1-phosphatidyl-1D-myo-inositol 4-phosphate (1-16:0, 2-16:1) transport, cell envelope-cytoplasm | 1-phosphatidyl-1D-myo-inositol 4-phosphate (1-16:0, 2-16:1) [cell envelope] <=> 1-phosphatidyl-1D-myo-inositol 4-phosphate (1-16:0, 2-16:1) [cytoplasm] | several | - | - | -
1-phosphatidyl-1D-myo-inositol 4-phosphate (1-16:1, 2-16:1) transport, cell envelope-cytoplasm | 1-phosphatidyl-1D-myo-inositol 4-phosphate (1-16:1, 2-16:1) [cell envelope] <=> 1-phosphatidyl-1D-myo-inositol 4-phosphate (1-16:1, 2-16:1) [cytoplasm] | several | - | - | -
1-phosphatidyl-1D-myo-inositol 4-phosphate (1-18:0, 2-16:1) transport, cell envelope-cytoplasm | 1-phosphatidyl-1D-myo-inositol 4-phosphate (1-18:0, 2-16:1) [cell envelope] <=> 1-phosphatidyl-1D-myo-inositol 4-phosphate (1-18:0, 2-16:1) [cytoplasm] | several | - | - | -
1-phosphatidyl-1D-myo-inositol 4-phosphate (1-18:1, 2-16:1) transport, cell envelope-cytoplasm | 1-phosphatidyl-1D-myo-inositol 4-phosphate (1-18:1, 2-16:1) [cell envelope] <=> 1-phosphatidyl-1D-myo-inositol 4-phosphate (1-18:1, 2-16:1) [cytoplasm] | several | - | - | -
1-phosphatidyl-1D-myo-inositol 4-phosphate (1-16:0, 2-18:1) transport, cell envelope-cytoplasm | 1-phosphatidyl-1D-myo-inositol 4-phosphate (1-16:0, 2-18:1) [cell envelope] <=> 1-phosphatidyl-1D-myo-inositol 4-phosphate (1-16:0, 2-18:1) [cytoplasm] | several | - | - | -
1-phosphatidyl-1D-myo-inositol 4-phosphate (1-16:1, 2-18:1) transport, cell envelope-cytoplasm | 1-phosphatidyl-1D-myo-inositol 4-phosphate (1-16:1, 2-18:1) [cell envelope] <=> 1-phosphatidyl-1D-myo-inositol 4-phosphate (1-16:1, 2-18:1) [cytoplasm] | several | - | - | -
1-phosphatidyl-1D-myo-inositol 4-phosphate (1-18:0, 2-18:1) transport, cell envelope-cytoplasm | 1-phosphatidyl-1D-myo-inositol 4-phosphate (1-18:0, 2-18:1) [cell envelope] <=> 1-phosphatidyl-1D-myo-inositol 4-phosphate (1-18:0, 2-18:1) [cytoplasm] | several | - | - | -
1-phosphatidyl-1D-myo-inositol 4-phosphate (1-18:1, 2-18:1) transport, cell envelope-cytoplasm | 1-phosphatidyl-1D-myo-inositol 4-phosphate (1-18:1, 2-18:1) [cell envelope] <=> 1-phosphatidyl-1D-myo-inositol 4-phosphate (1-18:1, 2-18:1) [cytoplasm] | several | - | - | -

Genes: HNM1, PNS1, AQY2, YLL053C, AQY1